Pathway: Metabolic pathways - Streptomyces vietnamensis (part 5 of 9)
KEGG pathway svt01100
Organism: Streptomyces vietnamensis (Prokaryotes > Bacteria > Actinomycetota > Streptomyces)
Genes are placed on KEGG's reference pathway by orthology. The organism may not use every step.

[Biotin biosynthesis, pimeloyl-ACP/CoA => biotin (module M00123, partly present)]
(4) 7,8-Diaminononanoate <=> Dethiobiotin. ATP + 7,8-Diaminononanoate + CO2 <=> ADP + Orthophosphate + Dethiobiotin (R03182, EC 6.3.3.3). Catalysed by dethiobiotin synthetase: SVTN_05635.
(5) Dethiobiotin <=> Biotin. Dethiobiotin + Sulfur donor + 2 S-Adenosyl-L-methionine + 2 e- + 2 H+ <=> Biotin + 2 L-Methionine + 2 5'-Deoxyadenosine (R01078, EC 2.8.1.6). Catalysed by biotin synthase: SVTN_05625.

[Isoleucine biosynthesis, pyruvate => 2-oxobutanoate (module M00535, partly present)]
(1) Pyruvate <=> (R)-2-Methylmalate. Reaction R07399. No gene is listed for this step.
(2) (R)-2-Methylmalate <=> 2-Methylmaleate. (R)-2-Methylmalate <=> 2-Methylmaleate + H2O (R03896, EC 4.2.1.35). Catalysed by 3-isopropylmalate/(R)-2-methylmalate dehydratase large subunit: SVTN_26965; 3-isopropylmalate/(R)-2-methylmalate dehydratase small subunit: SVTN_26970.
(3) 2-Methylmaleate <=> D-erythro-3-Methylmalate. 2-Methylmaleate + H2O <=> D-erythro-3-Methylmalate (R03898, EC 4.2.1.35). Catalysed by 3-isopropylmalate/(R)-2-methylmalate dehydratase large subunit: SVTN_26965; 3-isopropylmalate/(R)-2-methylmalate dehydratase small subunit: SVTN_26970.
(4) D-erythro-3-Methylmalate <=> 2-Oxobutanoate. 2-Oxobutanoate + CO2 + NADH + H+ <=> D-erythro-3-Methylmalate + NAD+ (R00994, EC 1.1.1.85). Catalysed by 3-isopropylmalate dehydrogenase: SVTN_26750.

[dTDP-D-forosamine biosynthesis (module M00802, partly present)]
(1) dTDP-4-oxo-6-deoxy-D-glucose <=> dTDP-3,4-dioxo-2,6-dideoxy-D-glucose. dTDP-4-oxo-6-deoxy-D-glucose <=> dTDP-3,4-dioxo-2,6-dideoxy-D-glucose + H2O (R05518, EC 4.2.1.159). Catalysed by dTDP-4-dehydro-6-deoxy-alpha-D-glucopyranose 2,3-dehydratase: SVTN_18805.
(2) dTDP-3,4-dioxo-2,6-dideoxy-D-glucose <=> dTDP-4-oxo-2,6-dideoxy-D-glucose. dTDP-3,4-dioxo-2,6-dideoxy-D-glucose + NADPH + H+ <=> dTDP-4-oxo-2,6-dideoxy-D-glucose + NADP+ (R05526, EC 1.1.1.384). Catalysed by dTDP-3,4-didehydro-2,6-dideoxy-alpha-D-glucose 3-reductase: SVTN_18810.
(3) dTDP-4-oxo-2,6-dideoxy-D-glucose <=> dTDP-4-oxo-2,3,6-trideoxy-D-glucose. dTDP-4-oxo-2,6-dideoxy-D-glucose + Reduced ferredoxin + H+ <=> dTDP-4-oxo-2,3,6-trideoxy-D-glucose + H2O + Oxidized ferredoxin (R08930, EC 4.2.1.164). Catalysed by dTDP-4-dehydro-2,6-dideoxy-D-glucose 3-dehydratase: SVTN_18825.
(4) dTDP-4-oxo-2,3,6-trideoxy-D-glucose <=> dTDP-4-amino-2,3,4,6-tetradeoxy-D-glucose. Reaction R08931. No gene is listed for this step.
(5) dTDP-4-amino-2,3,4,6-tetradeoxy-D-glucose <=> dTDP-D-forosamine. Reaction R08932. No gene is listed for this step.

[Guanine ribonucleotide degradation, GMP => Urate (module M00959, partly present)]
(1) GMP <=> Guanosine. GMP + H2O <=> Guanosine + Orthophosphate (R01227, EC 3.1.3.5). Catalysed by 5'-nucleotidase: SVTN_20425; 5'-nucleotidase: SVTN_13995; 5'-nucleotidase / UDP-sugar diphosphatase: SVTN_28510.
(2) Guanosine <=> Guanine. Guanosine + Orthophosphate <=> Guanine + alpha-D-Ribose 1-phosphate (R02147, EC 2.4.2.1). Catalysed by purine-nucleoside phosphorylase: SVTN_23830; purine-nucleoside/S-methyl-5'-thioadenosine phosphorylase / adenosine deaminase: SVTN_10095; purine/pyrimidine-nucleoside phosphorylase: SVTN_03075.
(3) Guanine <=> Xanthine. Reaction R01676. No gene is listed for this step.
(4) Xanthine <=> Urate. Reaction R02103 (SVTN_00295, SVTN_00290, SVTN_35660, SVTN_35655, SVTN_00285), as in step 1 of module M00546.

[Thiamine salvage pathway, HMP/HET => TMP (module M00899, partly present)]
(1) 5-(2-Hydroxyethyl)-4-methylthiazole <=> 4-Methyl-5-(2-phosphooxyethyl)thiazole. Reaction R04448. No gene is listed for this step.
(2) New starting compound: 4-Amino-5-hydroxymethyl-2-methylpyrimidine <=> 4-Amino-2-methyl-5-(phosphooxymethyl)pyrimidine. ATP + 4-Amino-5-hydroxymethyl-2-methylpyrimidine <=> ADP + 4-Amino-2-methyl-5-(phosphooxymethyl)pyrimidine (R03471, EC 2.7.1.49). Catalysed by hydroxymethylpyrimidine/phosphomethylpyrimidine kinase: SVTN_27025.
(3) 4-Amino-2-methyl-5-(phosphooxymethyl)pyrimidine <=> 4-Amino-5-hydroxymethyl-2-methylpyrimidine diphosphate. Reaction R04509 (SVTN_27025), as in step 7 of module M00895.
(4) 4-Amino-5-hydroxymethyl-2-methylpyrimidine diphosphate + 4-Methyl-5-(2-phosphooxyethyl)thiazole <=> Thiamin monophosphate. 4-Amino-5-hydroxymethyl-2-methylpyrimidine diphosphate + 4-Methyl-5-(2-phosphooxyethyl)thiazole <=> Diphosphate + Thiamin monophosphate (R03223, EC 2.5.1.3). Catalysed by thiamine-phosphate pyrophosphorylase: SVTN_10225.

[Polyamine biosynthesis, arginine => agmatine => putrescine => spermidine (module M00133, partly present)]
(1) L-Arginine <=> Agmatine. L-Arginine <=> Agmatine + CO2 (R00566, EC 4.1.1.19). Catalysed by arginine decarboxylase: SVTN_36705.
(2) Agmatine <=> Putrescine. Reaction R01157. No gene is listed for this step.
(3) New starting compound: S-Adenosyl-L-methionine <=> S-Adenosylmethioninamine. Reaction R00178. No gene is listed for this step.
(4) S-Adenosylmethioninamine + Putrescine <=> Spermidine. S-Adenosylmethioninamine + Putrescine <=> 5'-Methylthioadenosine + Spermidine (R01920, EC 2.5.1.16). Catalysed by spermidine synthase: SVTN_17705.

[Dissimilatory nitrate reduction, nitrate => ammonia (module M00530, partly present)]
(1) Nitrate <=> Nitrite. Nitrite + Acceptor + H2O <=> Nitrate + Reduced acceptor (R00798, EC 1.7.99.-). Catalysed by assimilatory nitrate reductase electron transfer subunit: SVTN_12310.
(2) Nitrite <=> Ammonia. Ammonia + 3 NAD+ + 2 H2O <=> Nitrite + 3 NADH + 3 H+ (R00787, EC 1.7.1.15). Catalysed by nitrite reductase (NADH) large subunit: SVTN_12315; nitrite reductase (NADH) small subunit: SVTN_12320.

[Grixazone biosynthesis, aspartate 4-semialdehyde => grixazone B (module M00905, partly present)]
(1) L-Aspartate 4-semialdehyde <=> 2-Amino-4,5-dihydroxy-6-oxo-7-(phosphooxy)heptanoate. 2-Amino-4,5-dihydroxy-6-oxo-7-(phosphooxy)heptanoate <=> Glycerone phosphate + L-Aspartate 4-semialdehyde (R10673, EC 4.1.2.56). Catalysed by 2-amino-4,5-dihydroxy-6-oxo-7-(phosphooxy)heptanoate synthase: SVTN_26400.
(2) 2-Amino-4,5-dihydroxy-6-oxo-7-(phosphooxy)heptanoate <=> 3-Amino-4-hydroxybenzoate. 2-Amino-4,5-dihydroxy-6-oxo-7-(phosphooxy)heptanoate <=> 3-Amino-4-hydroxybenzoate + Orthophosphate + 2 H2O (R10469, EC 4.1.99.20). Catalysed by 3-amino-4-hydroxybenzoic acid synthase: SVTN_26395.
(3) 3-Amino-4-hydroxybenzoate <=> Grixazone B. Reaction R10720. No gene is listed for this step.

[Further reactions]
Acetoacetyl-[acp] <=> (3R)-3-Hydroxybutanoyl-[acyl-carrier protein]. (3R)-3-Hydroxybutanoyl-[acyl-carrier protein] + NADP+ <=> Acetoacetyl-[acp] + NADPH + H+ (R04533, EC 1.1.1.100). Catalysed by 3-oxoacyl-[acyl-carrier protein] reductase: SVTN_03390, SVTN_05945, SVTN_08730, SVTN_08855, SVTN_15955, SVTN_27765, SVTN_29885, SVTN_30435, SVTN_37885.
Butyryl-[acp] + Malonyl-[acyl-carrier protein] <=> 3-Oxohexanoyl-[acp]. Butyryl-[acp] + Malonyl-[acyl-carrier protein] <=> 3-Oxohexanoyl-[acp] + CO2 + Acyl-carrier protein (R04952, EC 2.3.1.179). Catalysed by 3-oxoacyl-[acyl-carrier-protein] synthase II: SVTN_01130, SVTN_12000, SVTN_28870.
3-Oxohexanoyl-[acp] <=> (3R)-3-Hydroxyhexanoyl-[acyl-carrier protein]. (3R)-3-Hydroxyhexanoyl-[acyl-carrier protein] + NADP+ <=> 3-Oxohexanoyl-[acp] + NADPH + H+ (R04953, EC 1.1.1.100). Catalysed by 3-oxoacyl-[acyl-carrier protein] reductase: SVTN_03390, SVTN_05945, SVTN_08730, SVTN_08855, SVTN_15955, SVTN_27765, SVTN_29885, SVTN_30435, SVTN_37885.
Hexanoyl-[acp] + Malonyl-[acyl-carrier protein] <=> 3-Oxooctanoyl-[acp]. Hexanoyl-[acp] + Malonyl-[acyl-carrier protein] <=> 3-Oxooctanoyl-[acp] + CO2 + Acyl-carrier protein (R04957, EC 2.3.1.179). Catalysed by 3-oxoacyl-[acyl-carrier-protein] synthase II: SVTN_01130, SVTN_12000, SVTN_28870.
3-Oxooctanoyl-[acp] <=> (3R)-3-Hydroxyoctanoyl-[acyl-carrier protein]. (3R)-3-Hydroxyoctanoyl-[acyl-carrier protein] + NADP+ <=> 3-Oxooctanoyl-[acp] + NADPH + H+ (R04536, EC 1.1.1.100). Catalysed by 3-oxoacyl-[acyl-carrier protein] reductase: SVTN_03390, SVTN_05945, SVTN_08730, SVTN_08855, SVTN_15955, SVTN_27765, SVTN_29885, SVTN_30435, SVTN_37885.
Octanoyl-[acp] + Malonyl-[acyl-carrier protein] <=> 3-Oxodecanoyl-[acp]. Octanoyl-[acp] + Malonyl-[acyl-carrier protein] <=> 3-Oxodecanoyl-[acp] + CO2 + Acyl-carrier protein (R04960, EC 2.3.1.179). Catalysed by 3-oxoacyl-[acyl-carrier-protein] synthase II: SVTN_01130, SVTN_12000, SVTN_28870.
3-Oxodecanoyl-[acp] <=> (3R)-3-Hydroxydecanoyl-[acyl-carrier protein]. (3R)-3-Hydroxydecanoyl-[acyl-carrier protein] + NADP+ <=> 3-Oxodecanoyl-[acp] + NADPH (R04534, EC 1.1.1.100). Catalysed by 3-oxoacyl-[acyl-carrier protein] reductase: SVTN_03390, SVTN_05945, SVTN_08730, SVTN_08855, SVTN_15955, SVTN_27765, SVTN_29885, SVTN_30435, SVTN_37885.
Decanoyl-[acp] + Malonyl-[acyl-carrier protein] <=> 3-Oxododecanoyl-[acp]. Decanoyl-[acp] + Malonyl-[acyl-carrier protein] <=> 3-Oxododecanoyl-[acp] + CO2 + Acyl-carrier protein (R04963, EC 2.3.1.179). Catalysed by 3-oxoacyl-[acyl-carrier-protein] synthase II: SVTN_01130, SVTN_12000, SVTN_28870.
3-Oxododecanoyl-[acp] <=> (3R)-3-Hydroxydodecanoyl-[acyl-carrier protein]. (3R)-3-Hydroxydodecanoyl-[acyl-carrier protein] + NADP+ <=> 3-Oxododecanoyl-[acp] + NADPH + H+ (R04964, EC 1.1.1.100). Catalysed by 3-oxoacyl-[acyl-carrier protein] reductase: SVTN_03390, SVTN_05945, SVTN_08730, SVTN_08855, SVTN_15955, SVTN_27765, SVTN_29885, SVTN_30435, SVTN_37885.
Dodecanoyl-[acyl-carrier protein] + Malonyl-[acyl-carrier protein] <=> 3-Oxotetradecanoyl-[acp]. Dodecanoyl-[acyl-carrier protein] + Malonyl-[acyl-carrier protein] <=> 3-Oxotetradecanoyl-[acp] + CO2 + Acyl-carrier protein (R04726, EC 2.3.1.179). Catalysed by 3-oxoacyl-[acyl-carrier-protein] synthase II: SVTN_01130, SVTN_12000, SVTN_28870.
3-Oxotetradecanoyl-[acp] <=> (3R)-3-Hydroxytetradecanoyl-[acyl-carrier protein]. (3R)-3-Hydroxytetradecanoyl-[acyl-carrier protein] + NADP+ <=> 3-Oxotetradecanoyl-[acp] + NADPH + H+ (R04566, EC 1.1.1.100). Catalysed by 3-oxoacyl-[acyl-carrier protein] reductase: SVTN_03390, SVTN_05945, SVTN_08730, SVTN_08855, SVTN_15955, SVTN_27765, SVTN_29885, SVTN_30435, SVTN_37885.
Tetradecanoyl-[acp] + Malonyl-[acyl-carrier protein] <=> 3-Oxohexadecanoyl-[acp]. Tetradecanoyl-[acp] + Malonyl-[acyl-carrier protein] <=> 3-Oxohexadecanoyl-[acp] + CO2 + Acyl-carrier protein (R04968, EC 2.3.1.179). Catalysed by 3-oxoacyl-[acyl-carrier-protein] synthase II: SVTN_01130, SVTN_12000, SVTN_28870.
3-Oxohexadecanoyl-[acp] <=> (3R)-3-Hydroxypalmitoyl-[acyl-carrier protein]. (3R)-3-Hydroxypalmitoyl-[acyl-carrier protein] + NADP+ <=> 3-Oxohexadecanoyl-[acp] + NADPH + H+ (R04543, EC 1.1.1.100). Catalysed by 3-oxoacyl-[acyl-carrier protein] reductase: SVTN_03390, SVTN_05945, SVTN_08730, SVTN_08855, SVTN_15955, SVTN_27765, SVTN_29885, SVTN_30435, SVTN_37885.
(25R)-3alpha,7alpha,12alpha-Trihydroxy-5beta-cholestan-26-oyl-CoA <=> (25S)-3alpha,7alpha,12alpha-Trihydroxy-5beta-cholestan-26-oyl-CoA (R08734, EC 5.1.99.4). Catalysed by alpha-methylacyl-CoA racemase: SVTN_27955, SVTN_31415.
(25R)-3alpha,7alpha-Dihydroxy-5beta-cholestanoyl-CoA <=> (25S)-3alpha,7alpha-Dihydroxy-5beta-cholestanoyl-CoA (R08739, EC 5.1.99.4). Catalysed by alpha-methylacyl-CoA racemase: SVTN_27955, SVTN_31415.
3-Oxopropanoate <=> 3-Hydroxypropanoate. 3-Hydroxypropanoate + NADP+ <=> 3-Oxopropanoate + NADPH + H+ (R09289, EC 1.1.1.-). Catalysed by 3-hydroxypropanoate dehydrogenase: SVTN_24540.
3-Hydroxypropionyl-CoA <=> Propenoyl-CoA. 3-Hydroxypropionyl-CoA <=> Propenoyl-CoA + H2O (R03045, EC 4.2.1.17). Catalysed by enoyl-CoA hydratase: SVTN_26345; 3-hydroxyacyl-CoA dehydrogenase / enoyl-CoA hydratase / 3-hydroxybutyryl-CoA epimerase: SVTN_31430.
Long-chain trans-2-enoyl-[acyl-carrier protein] => Long-chain acyl-[acyl-carrier protein]. Long-chain acyl-[acyl-carrier protein] + NAD+ <=> Long-chain trans-2-enoyl-[acyl-carrier protein] + NADH + H+ (R13261, EC 1.3.1.118). Catalysed by meromycolic acid enoyl-[acyl-carrier protein] reductase: SVTN_08725.
Very-long-chain trans-2-enoyl-[acyl-carrier protein] => Very-long-chain acyl-[acyl-carrier protein]. Very-long-chain acyl-[acyl-carrier protein] + NAD+ <=> Very-long-chain trans-2-enoyl-[acyl-carrier protein] + NADH + H+ (R13265, EC 1.3.1.118). Catalysed by meromycolic acid enoyl-[acyl-carrier protein] reductase: SVTN_08725.
Ultra-long-chain mono-unsaturated trans-2-enoyl-[acyl-carrier protein] <=> Ultra-long-chain mono-unsaturated acyl-[acyl-carrier protein]. Ultra-long-chain mono-unsaturated acyl-[acyl-carrier protein] + NAD+ <=> Ultra-long-chain mono-unsaturated trans-2-enoyl-[acyl-carrier protein] + NADH + H+ (R13269, EC 1.3.1.118). Catalysed by meromycolic acid enoyl-[acyl-carrier protein] reductase: SVTN_08725.
Ultra-long-chain di-unsaturated trans-2-enoyl-[acyl-carrier protein] <=> Ultra-long-chain di-unsaturated acyl-[acyl-carrier protein]. Ultra-long-chain di-unsaturated acyl-[acyl-carrier protein] + NAD+ <=> Ultra-long-chain di-unsaturated trans-2-enoyl-[acyl-carrier protein] + NADH + H+ (R13273, EC 1.3.1.118). Catalysed by meromycolic acid enoyl-[acyl-carrier protein] reductase: SVTN_08725.
3-Oxo-OPC8-CoA <=> OPC6-CoA. OPC6-CoA + Acetyl-CoA <=> CoA + 3-Oxo-OPC8-CoA (R07891, EC 2.3.1.16). Catalysed by acetyl-CoA acyltransferase: SVTN_11580, SVTN_35815, SVTN_11275, SVTN_29160.
3-Oxo-OPC6-CoA <=> OPC4-CoA. OPC4-CoA + Acetyl-CoA <=> CoA + 3-Oxo-OPC6-CoA (R07895, EC 2.3.1.16). Catalysed by acetyl-CoA acyltransferase: SVTN_11580, SVTN_35815, SVTN_11275, SVTN_29160.
3-Oxo-OPC4-CoA <=> (+)-7-Isojasmonic acid CoA. (+)-7-Isojasmonic acid CoA + Acetyl-CoA <=> CoA + 3-Oxo-OPC4-CoA (R07899, EC 2.3.1.16). Catalysed by acetyl-CoA acyltransferase: SVTN_11580, SVTN_35815, SVTN_11275, SVTN_29160.
(2S)-Ethylmalonyl-CoA <=> (2R)-Ethylmalonyl-CoA (R09979, EC 5.1.99.1). Catalysed by methylmalonyl-CoA/ethylmalonyl-CoA epimerase: SVTN_26035.
(2R)-Ethylmalonyl-CoA <=> (2S)-Methylsuccinyl-CoA (R09292, EC 5.4.99.63). Catalysed by ethylmalonyl-CoA mutase: SVTN_30765.
D-Erythrose 4-phosphate + Glycerone phosphate <=> Sedoheptulose 1,7-bisphosphate. Sedoheptulose 1,7-bisphosphate <=> Glycerone phosphate + D-Erythrose 4-phosphate (R01829, EC 4.1.2.13). Catalysed by fructose-bisphosphate aldolase, class II: SVTN_17685, SVTN_38360.
5'-Methylthioadenosine <=> 5-Methylthio-D-ribose. 5'-Methylthioadenosine + H2O <=> Adenine + 5-Methylthio-D-ribose (R01401, EC 3.2.2.9). Catalysed by adenosylhomocysteine nucleosidase: SVTN_38220.
5'-Methylthioadenosine <=> S-Methyl-5-thio-D-ribose 1-phosphate. 5'-Methylthioadenosine + Orthophosphate <=> Adenine + S-Methyl-5-thio-D-ribose 1-phosphate (R01402, EC 2.4.2.28). Catalysed by 5'-methylthioadenosine phosphorylase: SVTN_15920; purine-nucleoside/S-methyl-5'-thioadenosine phosphorylase / adenosine deaminase: SVTN_10095.
Cobalt-sirohydrochlorin <=> Cobalt-factor III. Cobalt-sirohydrochlorin + S-Adenosyl-L-methionine <=> Cobalt-factor III + S-Adenosyl-L-homocysteine (R05808, EC 2.1.1.151). Catalysed by precorrin-2 C20-methyltransferase / precorrin-3B C17-methyltransferase: SVTN_18105.
Cobalt-precorrin 4 <=> Cobalt-precorrin 5A. Cobalt-precorrin 4 + S-Adenosyl-L-methionine <=> Cobalt-precorrin 5A + S-Adenosyl-L-homocysteine (R05810, EC 2.1.1.271). Catalysed by precorrin-4/cobalt-precorrin-4 C11-methyltransferase: SVTN_18140.
Cobalt-precorrin 5B <=> Cobalt-precorrin 6. Cobalt-precorrin 5B + S-Adenosyl-L-methionine <=> Cobalt-precorrin 6 + S-Adenosyl-L-homocysteine (R07773, EC 2.1.1.195). Catalysed by cobalt-precorrin-5B (C1)-methyltransferase: SVTN_18125.
Cobalt-precorrin 6 <=> Cobalt-dihydro-precorrin 6. Cobalt-precorrin 6 + NADH + H+ <=> Cobalt-dihydro-precorrin 6 + NAD+ (R05812, EC 1.3.1.106). Catalysed by precorrin-6A/cobalt-precorrin-6A reductase: SVTN_18120.
Cobalt-dihydro-precorrin 6 <=> Cobalt-precorrin 7. Cobalt-dihydro-precorrin 6 + S-Adenosyl-L-methionine <=> Cobalt-precorrin 7 + S-Adenosyl-L-homocysteine + CO2 (R07774, EC 2.1.1.196). Catalysed by precorrin-6B C5,15-methyltransferase / cobalt-precorrin-6B C5,C15-methyltransferase: SVTN_07175, SVTN_18145.
Cobalt-precorrin 7 <=> Cobalt-precorrin 8. Cobalt-precorrin 7 + S-Adenosyl-L-methionine <=> Cobalt-precorrin 8 + S-Adenosyl-L-homocysteine (R07775, EC 2.1.1.289). Catalysed by precorrin-6B C5,15-methyltransferase / cobalt-precorrin-6B C5,C15-methyltransferase: SVTN_07175, SVTN_18145.
Cobalt-precorrin 8 <=> Cobyrinate (R05814, EC 5.4.99.60). Catalysed by precorrin-8X/cobalt-precorrin-8 methylmutase: cobH.
Cobyrinate <=> Cob(II)yrinate a,c diamide. Cobyrinate + 2 L-Glutamine + 2 ATP + 2 H2O <=> Cob(II)yrinate a,c diamide + 2 L-Glutamate + 2 ADP + 2 Orthophosphate (R05815, EC 6.3.5.11). Catalysed by cobyrinic acid a,c-diamide synthase: SVTN_08955.
Geranylgeranyl diphosphate <=> Prephytoene diphosphate. 2 Geranylgeranyl diphosphate <=> Diphosphate + Prephytoene diphosphate (R02065, EC 2.5.1.32). Catalysed by 15-cis-phytoene synthase: SVTN_31620.
Prephytoene diphosphate <=> 15-cis-Phytoene. Prephytoene diphosphate <=> Diphosphate + 15-cis-Phytoene (R04218, EC 2.5.1.32). Catalysed by 15-cis-phytoene synthase: SVTN_31620.
trans-Anhydromevalonate 5-phosphate <=> Isopentenyl phosphate. trans-Anhydromevalonate 5-phosphate <=> Isopentenyl phosphate + CO2 (R12895, EC 4.1.1.126). Catalysed by flavin prenyltransferase: SVTN_16300.
Chorismate <=> 2-Amino-2-deoxyisochorismate. 2-Amino-2-deoxyisochorismate + L-Glutamate <=> Chorismate + L-Glutamine (R08956, EC 2.6.1.86). Catalysed by 2-amino-4-deoxychorismate synthase: SVTN_10295.
(5S,6S)-6-Amino-5-hydroxycyclohexa-1,3-diene-1-carboxylate <=> (1R,6S)-6-Amino-5-oxocyclohex-2-ene-1-carboxylate (R09707, EC 5.3.3.17). Catalysed by trans-2,3-dihydro-3-hydroxyanthranilate isomerase: SVTN_13395.
5-Methylphenazine-1-carboxylate <=> Pyocyanine. 5-Methylphenazine-1-carboxylate + NADH + Oxygen <=> Pyocyanine + NAD+ + CO2 + H2O (R11346, EC 1.14.13.218). Catalysed by 5-methylphenazine-1-carboxylate 1-monooxygenase: SVTN_26265.
Dolichyl phosphate D-mannose + [Protein]-L-serine <=> (Man)1 (Ser/Thr)1. Dolichyl phosphate D-mannose + [Protein]-L-serine <=> Dolichyl phosphate + G13027 (R07620, EC 2.4.1.109). Catalysed by dolichyl-phosphate-mannose-protein mannosyltransferase: SVTN_15605.
L-Lysine <=> D-Lysine (R00460, EC 5.1.1.10). Catalysed by amino-acid racemase: SVTN_14145.
L-2-Aminoadipate <=> 2-Oxoadipate. L-2-Aminoadipate + 2-Oxoglutarate <=> 2-Oxoadipate + L-Glutamate (R01939, EC 2.6.1.39). Catalysed by 2-aminoadipate transaminase: SVTN_28890.
D-Glycerate <=> 2-Phospho-D-glycerate. D-Glycerate + ATP <=> 2-Phospho-D-glycerate + ADP (R08572, EC 2.7.1.165). Catalysed by glycerate 2-kinase: SVTN_30730.
Pretetramid <=> 6-Methylpretetramide. S-Adenosyl-L-methionine + Pretetramid <=> S-Adenosyl-L-homocysteine + 6-Methylpretetramide (R09189, EC 2.1.1.-). Catalysed by C-methyltransferase: SVTN_35515.
2-Phosphoglycolate <=> Glycolate. 2-Phosphoglycolate + H2O <=> Glycolate + Orthophosphate (R01334, EC 3.1.3.18). Catalysed by phosphoglycolate phosphatase: SVTN_21480.
Glycolate + Oxygen <=> Glyoxylate + Hydrogen peroxide (R00475, EC 1.1.3.15). Catalysed by glycolate dehydrogenase FAD-linked subunit: SVTN_14325.
Glyoxylate + L-Glutamate <=> 2-Oxoglutarate + Glycine. Glycine + 2-Oxoglutarate <=> Glyoxylate + L-Glutamate (R00372, EC 2.6.1.-). Catalysed by 2-aminoadipate transaminase: SVTN_28890.
Glyoxylate <=> Glycine. L-Alanine + Glyoxylate <=> Pyruvate + Glycine (R00369, EC 2.6.1.-). Catalysed by 2-aminoadipate transaminase: SVTN_28890.
Malonyl-[acp] methyl ester <=> 3-Ketoglutaryl-[acp] methyl ester. Malonyl-[acp] methyl ester + Malonyl-[acyl-carrier protein] <=> 3-Ketoglutaryl-[acp] methyl ester + CO2 + Acyl-carrier protein (R10115, EC 2.3.1.179). Catalysed by 3-oxoacyl-[acyl-carrier-protein] synthase II: SVTN_01130, SVTN_12000, SVTN_28870.
3-Ketoglutaryl-[acp] methyl ester <=> 3-Hydroxyglutaryl-[acp] methyl ester. 3-Ketoglutaryl-[acp] methyl ester + NADPH + H+ <=> 3-Hydroxyglutaryl-[acp] methyl ester + NADP+ (R10116, EC 1.1.1.100). Catalysed by 3-oxoacyl-[acyl-carrier protein] reductase: SVTN_03390, SVTN_05945, SVTN_08730, SVTN_08855, SVTN_15955, SVTN_27765, SVTN_29885, SVTN_30435, SVTN_37885.
Glutaryl-[acp] methyl ester <=> 3-Ketopimeloyl-[acp] methyl ester. Glutaryl-[acp] methyl ester + Malonyl-[acyl-carrier protein] <=> 3-Ketopimeloyl-[acp] methyl ester + CO2 + Acyl-carrier protein (R10119, EC 2.3.1.179). Catalysed by 3-oxoacyl-[acyl-carrier-protein] synthase II: SVTN_01130, SVTN_12000, SVTN_28870.
3-Ketopimeloyl-[acp] methyl ester <=> 3-Hydroxypimeloyl-[acp] methyl ester. 3-Ketopimeloyl-[acp] methyl ester + NADPH + H+ <=> 3-Hydroxypimeloyl-[acp] methyl ester + NADP+ (R10120, EC 1.1.1.100). Catalysed by 3-oxoacyl-[acyl-carrier protein] reductase: SVTN_03390, SVTN_05945, SVTN_08730, SVTN_08855, SVTN_15955, SVTN_27765, SVTN_29885, SVTN_30435, SVTN_37885.
2-epi-5-epi-Valiolone 7-phosphate <=> 5-epi-Valiolone 7-phosphate (R11081, EC 5.1.3.35). Catalysed by 2-epi-5-epi-valiolone 7-phosphate 2-epimerase: SVTN_01215.
5-epi-Valiolol 7-phosphate <=> 1-epi-Valienol 7-phosphate (R11244). Catalysed by cyclitol oxidoreductase: SVTN_01210.
Uridine <=> alpha-D-Ribose 1-phosphate. Uridine + Orthophosphate <=> Uracil + alpha-D-Ribose 1-phosphate (R01876, EC 2.4.2.2). Catalysed by purine/pyrimidine-nucleoside phosphorylase: SVTN_03075.
Demethylmenaquinol <=> Menaquinol. Demethylmenaquinol + S-Adenosyl-L-methionine <=> Menaquinol + S-Adenosyl-L-homocysteine (R09736, EC 2.1.1.163). Catalysed by demethylmenaquinone methyltransferase / 2-methoxy-6-polyprenyl-1,4-benzoquinol methylase: SVTN_22260.
4-Hydroxybenzoate + all-trans-Polyprenyl diphosphate <=> 4-Hydroxy-3-polyprenylbenzoate. all-trans-Polyprenyl diphosphate + 4-Hydroxybenzoate <=> 4-Hydroxy-3-polyprenylbenzoate + Diphosphate (R05000, EC 2.5.1.39). Catalysed by 4-hydroxybenzoate polyprenyltransferase: ubiA (SVTN_16305).
4-Hydroxy-3-polyprenylbenzoate <=> 2-Polyprenylphenol. 2-Polyprenylphenol + CO2 <=> 4-Hydroxy-3-polyprenylbenzoate (R04985, EC 4.1.1.98). Catalysed by 4-hydroxy-3-polyprenylbenzoate decarboxylase: SVTN_16310; flavin prenyltransferase: SVTN_16300.
2-Methoxy-6-all-trans-polyprenyl-1,4-benzoquinol <=> 5-Methoxy-2-methyl-3-(all-trans-polyprenyl)benzene-1,4-diol. S-Adenosyl-L-methionine + 2-Methoxy-6-all-trans-polyprenyl-1,4-benzoquinol <=> S-Adenosyl-L-homocysteine + 5-Methoxy-2-methyl-3-(all-trans-polyprenyl)benzene-1,4-diol (R09737, EC 2.1.1.201). Catalysed by demethylmenaquinone methyltransferase / 2-methoxy-6-polyprenyl-1,4-benzoquinol methylase: SVTN_22260.
UDP-glucose <=> UDP-glucuronate. UDP-glucose + H2O + 2 NAD+ <=> UDP-glucuronate + 2 NADH + 2 H+ (R00286, EC 1.1.1.22). Catalysed by UDPglucose 6-dehydrogenase: SVTN_14885.
D-Xylulose <=> D-Xylulose 5-phosphate. ATP + D-Xylulose <=> ADP + D-Xylulose 5-phosphate (R01639, EC 2.7.1.17). Catalysed by xylulokinase: SVTN_12185, SVTN_36235.
4-Methylbenzyl alcohol <=> p-Tolualdehyde. 4-Methylbenzyl alcohol + NAD+ <=> p-Tolualdehyde + NADH + H+ (R05282, EC 1.1.1.90). Catalysed by aryl-alcohol dehydrogenase: SVTN_36525.
2-Methylbenzyl alcohol <=> 2-Methylbenzaldehyde. 2-Methylbenzyl alcohol + NAD+ <=> 2-Methylbenzaldehyde + NADH + H+ (R05348, EC 1.1.1.90). Catalysed by aryl-alcohol dehydrogenase: SVTN_36525.
3-Methylbenzyl alcohol <=> 3-Methylbenzaldehyde. 3-Methylbenzyl alcohol + NAD+ <=> 3-Methylbenzaldehyde + NADH + H+ (R05347, EC 1.1.1.90). Catalysed by aryl-alcohol dehydrogenase: SVTN_36525.
(Z)-But-2-ene-1,2,3-tricarboxylate <=> (2S,3R)-3-Hydroxybutane-1,2,3-tricarboxylate. (2S,3R)-3-Hydroxybutane-1,2,3-tricarboxylate <=> (Z)-But-2-ene-1,2,3-tricarboxylate + H2O (R04425, EC 4.2.1.99). Catalysed by aconitate hydratase A / 2-methylisocitrate dehydratase: acnA.
L-Galactose <=> L-Galactono-1,4-lactone. L-Galactose + NAD+ <=> L-Galactono-1,4-lactone + NADH + H+ (R07675, EC 1.1.1.122). Catalysed by D-threo-aldose 1-dehydrogenase: SVTN_17910, SVTN_28455, SVTN_37155.
Oxaloacetate <=> L-Aspartate. L-Aspartate + 2-Oxoglutarate <=> Oxaloacetate + L-Glutamate (R00355, EC 2.6.1.1). Catalysed by aspartate aminotransferase: SVTN_22610; aspartate aminotransferase: SVTN_36360.
Pyruvate <=> L-Alanine. L-Alanine + 2-Oxoglutarate <=> Pyruvate + L-Glutamate (R00258, EC 2.6.1.2). Catalysed by alanine-synthesizing transaminase: SVTN_09520, SVTN_24245.
Anthraniloyl-CoA <=> 2-Methylquinolin-4-ol. Anthraniloyl-CoA + 2 Malonyl-CoA <=> 2-Methylquinolin-4-ol + 3 CO2 + 3 CoA (R12049, EC 2.3.1.-). Catalysed by acyl carrier protein: SVTN_11995, SVTN_28875.
Valienone 7-phosphate <=> Validone 7-phosphate (R11236). Catalysed by cyclitol reductase: SVTN_01220.
Indoleglycerol phosphate <=> Indole. Indoleglycerol phosphate <=> Indole + D-Glyceraldehyde 3-phosphate (R02340, EC 4.2.1.20). Catalysed by tryptophan synthase alpha chain: SVTN_09870; tryptophan synthase beta chain: SVTN_09875.
Acetate <=> Acetyl-CoA. ATP + Acetate + CoA <=> AMP + Diphosphate + Acetyl-CoA (R00235, EC 6.2.1.1). Catalysed by acetyl-CoA synthetase: SVTN_17310, SVTN_30220.
D-Glucose 1-phosphate <=> UDP-glucose. UTP + D-Glucose 1-phosphate <=> Diphosphate + UDP-glucose (R00289, EC 2.7.7.9). Catalysed by UTP--glucose-1-phosphate uridylyltransferase: SVTN_15895.
L-Gulonate <=> L-Gulono-1,4-lactone. L-Gulono-1,4-lactone + H2O <=> L-Gulonate (R02933, EC 3.1.1.17). Catalysed by gluconolactonase: SVTN_35080.
5,10-Methylenetetrahydrofolate <=> 5-Methyltetrahydrofolate. 5-Methyltetrahydrofolate + NAD+ <=> 5,10-Methylenetetrahydrofolate + NADH + H+ (R07168, EC 1.5.1.54). Catalysed by methylenetetrahydrofolate reductase (NADH): SVTN_03340, SVTN_10220, SVTN_21140, SVTN_37000.
2-Oxo-3-hydroxy-4-phosphobutanoate <=> O-Phospho-4-hydroxy-L-threonine. O-Phospho-4-hydroxy-L-threonine + 2-Oxoglutarate <=> 2-Oxo-3-hydroxy-4-phosphobutanoate + L-Glutamate (R05085, EC 2.6.1.52). Catalysed by phosphoserine aminotransferase: SVTN_21630.
Pyridoxine phosphate <=> Pyridoxal phosphate. Pyridoxine phosphate + Oxygen <=> Hydrogen peroxide + Pyridoxal phosphate (R00278, EC 1.4.3.5). Catalysed by pyridoxamine 5'-phosphate oxidase: SVTN_16255, SVTN_21830.
L-4-Hydroxyphenylglycine + L-Arginine + L-Serine <=> Nocardicin G. 5 ATP + 3 L-4-Hydroxyphenylglycine + L-Arginine + L-Serine + H2O <=> 5 AMP + 5 Diphosphate + Nocardicin G + L-4-Hydroxyphenylglycyl-L-arginine (R10880). Catalysed by MbtH protein: SVTN_01965, SVTN_03410, SVTN_32145.
5-Aminopentanal <=> 5-Aminopentanoate. 5-Aminopentanal + NAD+ + H2O <=> 5-Aminopentanoate + NADH + H+ (R12215, EC 1.2.1.19). Catalysed by aminobutyraldehyde dehydrogenase: SVTN_30135.
Thiamin monophosphate <=> Thiamine. Thiamin monophosphate + H2O <=> Thiamine + Orthophosphate (R02135, EC 3.1.3.1, 3.1.3.100). Catalysed by alkaline phosphatase: SVTN_20145; ribosome biogenesis GTPase / thiamine phosphate phosphatase: SVTN_25255, SVTN_29665.
2-trans,6-trans-Farnesal <=> Farnesoic acid. 2-trans,6-trans-Farnesal + NAD+ + H2O <=> Farnesoic acid + NADH + H+ (R08146, EC 1.2.1.3). Catalysed by aldehyde dehydrogenase (NAD+): SVTN_08080, SVTN_11435, SVTN_17010, SVTN_23795, SVTN_35995.
(S)-Malate <=> Glyoxylate. (S)-Malate + CoA <=> Acetyl-CoA + H2O + Glyoxylate (R00472, EC 2.3.3.9). Catalysed by malate synthase: SVTN_30350.
Maleic acid <=> Fumarate (R01087, EC 5.2.1.1). Catalysed by maleate isomerase: SVTN_24815.
L-Threonine <=> 2-Oxobutanoate. L-Threonine <=> 2-Oxobutanoate + Ammonia (R00996, EC 4.3.1.19). Catalysed by threonine dehydratase: SVTN_23990, SVTN_38375.
(Gal)1 (GlcNAc)2 (S)1 <=> (Gal)1 (GlcNAc)1 (S)1. G13074 + H2O <=> G01391 + N-Acetyl-D-glucosamine (R07809, EC 3.2.1.52). Catalysed by hexosaminidase: SVTN_13785, SVTN_14475, SVTN_23580.
(Gal)1 (GlcNAc)2 (S)2 <=> (Gal)1 (GlcNAc)1 (S)1. G13073 + H2O <=> G01391 + N-Acetyl-D-glucosamine 6-sulfate (R07810, EC 3.2.1.52). Catalysed by hexosaminidase: SVTN_13785, SVTN_14475, SVTN_23580.
S-Adenosyl-L-homocysteine <=> S-Ribosyl-L-homocysteine. S-Adenosyl-L-homocysteine + H2O <=> S-Ribosyl-L-homocysteine + Adenine (R00194, EC 3.2.2.9). Catalysed by adenosylhomocysteine nucleosidase: SVTN_38220.
L-Cystathionine <=> L-Cysteine. L-Cystathionine + H2O <=> L-Cysteine + Ammonia + 2-Oxobutanoate (R01001, EC 4.4.1.1). Catalysed by cystathionine gamma-lyase: SVTN_19165.
N-Acetyl-D-mannosamine 6-phosphate <=> N-Acetylneuraminate 9-phosphate. N-Acetylneuraminate 9-phosphate + Orthophosphate <=> N-Acetyl-D-mannosamine 6-phosphate + Phosphoenolpyruvate + H2O (R04435, EC 2.5.1.56). Catalysed by N-acetylneuraminate synthase: SVTN_23655.
D-Glyceraldehyde 3-phosphate <=> (5-Formylfuran-3-yl)methyl phosphate. (5-Formylfuran-3-yl)methyl phosphate + Orthophosphate + 2 H2O <=> 2 D-Glyceraldehyde 3-phosphate (R10935, EC 4.2.3.153). Catalysed by (5-formylfuran-3-yl)methyl phosphate synthase: SVTN_36515.
Very-long-chain acyl-CoA <=> Very-long-chain alpha-carboxyacyl-CoA. ATP + Very-long-chain acyl-CoA + HCO3- <=> ADP + Orthophosphate + Very-long-chain alpha-carboxyacyl-CoA (R13256, EC 6.4.1.-). Catalysed by acetyl-CoA/propionyl-CoA/long-chain acyl-CoA carboxylase, biotin carboxylase, biotin carboxyl carrier protein: SVTN_23855, SVTN_28585; propionyl-CoA/long-chain acyl-CoA carboxylase carboxyl transferase subunit: SVTN_23885; acyl-CoA carboxylase epsilon subunit: SVTN_23880.
(2R)-O-Phospho-3-sulfolactate <=> (2R)-3-Sulfolactate. (2R)-O-Phospho-3-sulfolactate + H2O <=> (2R)-3-Sulfolactate + Orthophosphate (R05789, EC 3.1.3.71). Catalysed by 2-phosphosulfolactate phosphatase: SVTN_31510.
(2R)-3-Sulfolactate <=> 3-Sulfopyruvate. (2R)-3-Sulfolactate + NAD+ <=> 3-Sulfopyruvate + NADH + H+ (R07136, EC 1.1.1.37). Catalysed by malate dehydrogenase: SVTN_23400.
N-Acetylornithine <=> L-Ornithine. N-Acetylornithine + L-Glutamate <=> L-Ornithine + N-Acetyl-L-glutamate (R02282, EC 2.3.1.35). Catalysed by glutamate N-acetyltransferase / amino-acid N-acetyltransferase: SVTN_07280.
L-Arginine <=> L-Ornithine + Urea. L-Arginine + H2O <=> L-Ornithine + Urea (R00551, EC 3.5.3.1). Catalysed by arginase: SVTN_29040.
3-Oxopropanoate <=> Acetyl-CoA. 3-Oxopropanoate + CoA + NAD+ <=> Acetyl-CoA + CO2 + NADH + H+ (R00705, EC 1.2.1.18, 1.2.1.27). Catalysed by malonate-semialdehyde dehydrogenase (acetylating) / methylmalonate-semialdehyde dehydrogenase: SVTN_13515.
3-Oxopropanoate <=> Acetyl-CoA. 3-Oxopropanoate + CoA + NADP+ <=> Acetyl-CoA + CO2 + NADPH + H+ (R00706, EC 1.2.1.18). Catalysed by malonate-semialdehyde dehydrogenase (acetylating) / methylmalonate-semialdehyde dehydrogenase: SVTN_13515.
(S)-Hemiketal <=> (S)-DNPA. (S)-Hemiketal <=> (S)-DNPA + H2O (R09308, EC 4.2.1.-). Catalysed by actinorhodin biosynthesis protein ActVIA: SVTN_18755; dehydratase: SVTN_18850.
6-Deoxydihydrokalafungin + Reduced FMN + Oxygen <=> Dihydrokalafungin + FMN + H2O (R09314, EC 1.14.14.-). Catalysed by two-component flavin-dependent monooxygenase: SVTN_18835.
5-Carboxymethyl-2-hydroxymuconate <=> 5-Carboxy-2-oxohept-3-enedioate (R04379, EC 5.3.3.10). Catalysed by 5-carboxymethyl-2-hydroxymuconate isomerase: SVTN_10820.
